One subsystem of ER (cumbof/muODE), a genome-scale metabolic model of an organism or community that the file does not name: 6 reactions and 2 genes.

- L-Alanine <=> D-Alanine in the cytosol. alanine racemase (EC 5.1.1.10, 5.1.1.1), encoded by CP001107_1_1737 or CP001107_1_2060.
- L-Glutamine <=> D-Glutamine in the cytosol. glutamine racemase (EC 5.1.1.10, 5.1.1.1), encoded by CP001107_1_1737 or CP001107_1_2060.
- L-Serine <=> D-Serine in the cytosol. serine racemase (EC 5.1.1.10, 5.1.1.1), encoded by CP001107_1_1737 or CP001107_1_2060.
- Ornithine <=> D-Ornithine in the cytosol. ornithine racemase (EC 5.1.1.10, 5.1.1.1), encoded by CP001107_1_1737 or CP001107_1_2060.
- L-Cysteine <=> D-Cysteine in the cytosol. 2-Amino-3-mercaptopropionic acid racemase (EC 5.1.1.10, 5.1.1.1), encoded by CP001107_1_1737 or CP001107_1_2060.
- L-Amino acid <=> D-Amino acid in the cytosol. amino-acid racemase (EC 5.1.1.10, 5.1.1.1), encoded by CP001107_1_1737 or CP001107_1_2060.

Genes: CP001107_1_1737, CP001107_1_2060

Subsystem: L-alanine degradation I